Monobactam biosynthesis - Paenibacillus sp. FSL H7-0737
KEGG pathway paej00261
Organism: Paenibacillus sp. FSL H7-0737 (Prokaryotes > Bacteria > Bacilli > Paenibacillus)
Derived from the reference map by orthology, which does not show that the pathway is active here.
Class: Metabolism > Biosynthesis of other secondary metabolites

Reactions
L-Aspartate => 4-Phospho-L-aspartate. ATP + L-Aspartate <=> ADP + 4-Phospho-L-aspartate (R00480, EC 2.7.2.4). Catalysed by aspartate kinase: H70737_21990, H70737_18535.
Sulfate => Adenylyl sulfate. ATP + Sulfate <=> Diphosphate + Adenylyl sulfate (R00529, EC 2.7.7.4). Catalysed by sulfate adenylyltransferase: sat (H70737_27390).
Pyruvate + L-Aspartate 4-semialdehyde => (2S,4S)-4-Hydroxy-2,3,4,5-tetrahydrodipicolinate. L-Aspartate 4-semialdehyde + Pyruvate <=> (2S,4S)-4-Hydroxy-2,3,4,5-tetrahydrodipicolinate + H2O (R10147, EC 4.3.3.7). Catalysed by 4-hydroxy-tetrahydrodipicolinate synthase: H70737_18370, H70737_18530.
(2S,4S)-4-Hydroxy-2,3,4,5-tetrahydrodipicolinate => 2,3,4,5-Tetrahydrodipicolinate. 2,3,4,5-Tetrahydrodipicolinate + NAD+ + H2O <=> (2S,4S)-4-Hydroxy-2,3,4,5-tetrahydrodipicolinate + NADH + H+ (R04198, EC 1.17.1.8). Catalysed by 4-hydroxy-tetrahydrodipicolinate reductase: H70737_20975.
(2S,4S)-4-Hydroxy-2,3,4,5-tetrahydrodipicolinate => 2,3,4,5-Tetrahydrodipicolinate. 2,3,4,5-Tetrahydrodipicolinate + NADP+ + H2O <=> (2S,4S)-4-Hydroxy-2,3,4,5-tetrahydrodipicolinate + NADPH + H+ (R04199, EC 1.17.1.8). Catalysed by 4-hydroxy-tetrahydrodipicolinate reductase: H70737_20975.

Other genes on the map
H70737_12310: aspartate-semialdehyde dehydrogenase [K00133; EC 1.2.1.11]
